One subsystem of 16bestgem Thalassiosira pseudonana, a genome-scale metabolic model of Thalassiosira pseudonana: 3 reactions and 17 genes.

- α-D-glucose 6-phosphate ⇌ β-D-fructofuranose 6-phosphate in the cytosol. glucose-6-phosphate isomerase, encoded by (THAPSDRAFT_270301 and THAPSDRAFT_38266) or (THAPSDRAFT_39973 and THAPSDRAFT_270302) or (THAPSDRAFT_39973 and THAPSDRAFT_270301 and THAPSDRAFT_270302 and THAPSDRAFT_38266) or (THAPSDRAFT_270302) or (THAPSDRAFT_38266) or (THAPSDRAFT_39973) or (THAPS_263111) or (THAPSDRAFT_270301).
- β-D-fructofuranose 6-phosphate + L-glutamine ⇌ D-glucosamine 6-phosphate + L-glutamate in the cytosol. glutamine-fructose-6-phosphate transaminase, encoded by (THAPSDRAFT_39696 and THAPSDRAFT_8952 and THAPSDRAFT_10567 and THAPSDRAFT_42123 and THAPSDRAFT_24521) or (THAPSDRAFT_19311) or (THAPSDRAFT_32252 and THAPSDRAFT_270308) or (THAPSDRAFT_39696 and THAPSDRAFT_8952 and THAPSDRAFT_10567 and THAPSDRAFT_42123 and THAPSDRAFT_9152 and THAPSDRAFT_24521) or (THAPSDRAFT_42123 and THAPSDRAFT_24521 and THAPSDRAFT_39696 and THAPSDRAFT_8952) or (THAPSDRAFT_10567).
- UTP + N-acetyl-α-D-galactosamine 1-phosphate + H+ → diphosphate + UDP-N-acetyl-α-D-galactosamine in the cytosol. RXN-13760, encoded by (THAPSDRAFT_36631) or (THAPSDRAFT_42326 and THAPSDRAFT_13482) or (THAPSDRAFT_42326) or (THAPSDRAFT_13482).

Subsystem: UDP-N-acetyl-D-galactosamine biosynthesis III